# Degradation of aromatic compounds - Aliarcobacter faecis
KEGG pathway afc01220
Organism: Aliarcobacter faecis (Prokaryotes > Bacteria > Campylobacterota > Aliarcobacter)
Genes are placed on KEGG's reference pathway by orthology. The organism may not use every step.
Class: Pathway map

Microorganisms are known to be capable of degrading diverse chemical substances including man-made chemicals in the environment that are mostly aromatic compounds. This diagram illustrates combination patterns of reaction modules for biodegradation of aromatic compounds, consisting of three main types of ring dihydroxylation modules, followed by meta- or ortho-cleavage modules, together with an optional preprocessing module for converting methyl group to carboxyl group on the aromatic ring.

Catechol meta-cleavage, catechol => acetyl-CoA / 4-methylcatechol => propanoyl-CoA (module M00569, complete in this genome)
(1) Catechol => 2-Hydroxymuconate semialdehyde. Catechol + Oxygen <=> 2-Hydroxymuconate semialdehyde (R00816, EC 1.13.11.2). Catalysed by catechol 2,3-dioxygenase: dmpB (AFAEC_1849).
(2) 2-Hydroxymuconate semialdehyde => 2-Hydroxymuconate. 2-Hydroxymuconate semialdehyde + NAD+ + H2O <=> 2-Hydroxymuconate + NADH + H+ (R02762, EC 1.2.1.85). Catalysed by aminomuconate-semialdehyde/2-hydroxymuconate-6-semialdehyde dehydrogenase: dmpC (AFAEC_1847).
(3) 2-Hydroxymuconate <=> gamma-Oxalocrotonate (R03966, EC 5.3.2.6). Catalysed by 4-oxalocrotonate tautomerase: AFAEC_1448, dmpI (AFAEC_1842).
(4) gamma-Oxalocrotonate => 2-Hydroxy-2,4-pentadienoate. gamma-Oxalocrotonate <=> 2-Hydroxy-2,4-pentadienoate + CO2 (R02602, EC 4.1.1.77). Catalysed by 2-oxo-3-hexenedioate decarboxylase: dmpH (AFAEC_1843).
* Alternative to steps 2-4: 2-Hydroxymuconate semialdehyde => 2-Hydroxy-2,4-pentadienoate. 2-Hydroxy-2,4-pentadienoate + Formate <=> 2-Hydroxymuconate semialdehyde + H2O (R02604, EC 3.7.1.9). Catalysed by 2-hydroxymuconate-semialdehyde hydrolase: bphD (AFAEC_1841).
(5) 2-Hydroxy-2,4-pentadienoate => 4-Hydroxy-2-oxopentanoate. 2-Hydroxy-2,4-pentadienoate + H2O <=> 4-Hydroxy-2-oxopentanoate (R02601, EC 4.2.1.80). Catalysed by 2-oxopent-4-enoate/cis-2-oxohex-4-enoate hydratase: dmpE (AFAEC_1846).
(6) 4-Hydroxy-2-oxopentanoate => Pyruvate + Acetaldehyde. Acetaldehyde + Pyruvate <=> 4-Hydroxy-2-oxopentanoate (R00750, EC 4.1.3.39). Catalysed by 4-hydroxy 2-oxovalerate aldolase: AFAEC_0814; 4-hydroxy-2-oxovalerate/4-hydroxy-2-oxohexanoate aldolase: dmpG (AFAEC_1844).
(7) Acetaldehyde => Acetyl-CoA. Acetaldehyde + CoA + NAD+ <=> Acetyl-CoA + NADH + H+ (R00228, EC 1.2.1.10). Catalysed by acetaldehyde/propanal dehydrogenase: dmpF (AFAEC_1845).
(8) New starting compound: 4-Methylcatechol => 2-Hydroxy-5-methyl-cis,cis-muconic semialdehyde. 4-Methylcatechol + Oxygen <=> 2-Hydroxy-5-methyl-cis,cis-muconic semialdehyde (R05295, EC 1.13.11.2). Catalysed by catechol 2,3-dioxygenase: dmpB.
(9) 2-Hydroxy-5-methyl-cis,cis-muconic semialdehyde => 2-Hydroxy-5-methyl-cis,cis-muconate. 2-Hydroxy-5-methyl-cis,cis-muconic semialdehyde + NAD+ + H2O <=> 2-Hydroxy-5-methyl-cis,cis-muconate + NADH + H+ (R05353, EC 1.2.1.85). Catalysed by aminomuconate-semialdehyde/2-hydroxymuconate-6-semialdehyde dehydrogenase: dmpC.
(10) 2-Hydroxy-5-methyl-cis,cis-muconate <=> 2-Oxo-5-methyl-cis-muconate (R05389, EC 5.3.2.6). Catalysed by 4-oxalocrotonate tautomerase: AFAEC_1448, dmpI.
(11) 2-Oxo-5-methyl-cis-muconate => 2-Hydroxy-cis-hex-2,4-dienoate. 2-Oxo-5-methyl-cis-muconate <=> 2-Hydroxy-cis-hex-2,4-dienoate + CO2 (R05374, EC 4.1.1.77). Catalysed by 2-oxo-3-hexenedioate decarboxylase: dmpH.
* Alternative to steps 9-11: 2-Hydroxy-5-methyl-cis,cis-muconic semialdehyde => 2-Hydroxy-cis-hex-2,4-dienoate. 2-Hydroxy-5-methyl-cis,cis-muconic semialdehyde + H2O <=> Formate + 2-Hydroxy-cis-hex-2,4-dienoate (R05865, EC 3.7.1.9). Catalysed by 2-hydroxymuconate-semialdehyde hydrolase: bphD.
(12) 2-Hydroxy-cis-hex-2,4-dienoate => 4-Hydroxy-2-oxohexanoic acid. 2-Hydroxy-cis-hex-2,4-dienoate + H2O <=> 4-Hydroxy-2-oxohexanoic acid (R05864, EC 4.2.1.132). Catalysed by 2-oxopent-4-enoate/cis-2-oxohex-4-enoate hydratase: dmpE.
(13) 4-Hydroxy-2-oxohexanoic acid => Pyruvate + Propanal. Propanal + Pyruvate <=> 4-Hydroxy-2-oxohexanoic acid (R05298, EC 4.1.3.43). Catalysed by 4-hydroxy-2-oxovalerate/4-hydroxy-2-oxohexanoate aldolase: dmpG.
(14) Propanal => Propanoyl-CoA. Propanal + NAD+ + CoA <=> Propanoyl-CoA + NADH + H+ (R09097, EC 1.2.1.87). Catalysed by acetaldehyde/propanal dehydrogenase: dmpF.

Benzene degradation, benzene => catechol (module M00548, complete in this genome)
(1) Benzene => Phenol. Benzene + Oxygen + NADH + H+ <=> Phenol + NAD+ + H2O (R10042, EC 1.14.13.244). Catalysed by phenol/toluene 2-monooxygenase (NADH) P3/A3: dmpN (AFAEC_1855); phenol/toluene 2-monooxygenase (NADH) P1/A1: dmpL (AFAEC_1857); phenol/toluene 2-monooxygenase (NADH) P2/A2: dmpM (AFAEC_1856); phenol/toluene 2-monooxygenase (NADH) P4/A4: dmpO (AFAEC_1854); phenol/toluene 2-monooxygenase (NADH) P5/A5: dmpP (AFAEC_1853); phenol/toluene 2-monooxygenase (NADH) P0/A0: dmpK (AFAEC_1858).
(2) Phenol => Catechol. Phenol + Oxygen + NADH + H+ <=> Catechol + NAD+ + H2O (R10043, EC 1.14.13.244). Catalysed by phenol/toluene 2-monooxygenase (NADH) P3/A3: dmpN; phenol/toluene 2-monooxygenase (NADH) P1/A1: dmpL; phenol/toluene 2-monooxygenase (NADH) P2/A2: dmpM; phenol/toluene 2-monooxygenase (NADH) P4/A4: dmpO; phenol/toluene 2-monooxygenase (NADH) P5/A5: dmpP; phenol/toluene 2-monooxygenase (NADH) P0/A0: dmpK.

Further reactions
* 2,3-Dihydroxytoluene => 2-Hydroxy-6-keto-2,4-heptadienoate. 2,3-Dihydroxytoluene + Oxygen <=> 2-Hydroxy-6-keto-2,4-heptadienoate (R04089, EC 1.13.11.2). Catalysed by catechol 2,3-dioxygenase: dmpB.
* Toluene => o-Cresol. Toluene + Oxygen + NADH + H+ <=> o-Cresol + NAD+ + H2O (R03560, EC 1.14.13.243). Catalysed by phenol/toluene 2-monooxygenase (NADH) P3/A3: dmpN; phenol/toluene 2-monooxygenase (NADH) P1/A1: dmpL; phenol/toluene 2-monooxygenase (NADH) P2/A2: dmpM; phenol/toluene 2-monooxygenase (NADH) P4/A4: dmpO; phenol/toluene 2-monooxygenase (NADH) P5/A5: dmpP; phenol/toluene 2-monooxygenase (NADH) P0/A0: dmpK.
* o-Cresol => 2,3-Dihydroxytoluene. o-Cresol + Oxygen + NADH + H+ <=> 2,3-Dihydroxytoluene + NAD+ + H2O (R03608, EC 1.14.13.243). Catalysed by phenol/toluene 2-monooxygenase (NADH) P3/A3: dmpN; phenol/toluene 2-monooxygenase (NADH) P1/A1: dmpL; phenol/toluene 2-monooxygenase (NADH) P2/A2: dmpM; phenol/toluene 2-monooxygenase (NADH) P4/A4: dmpO; phenol/toluene 2-monooxygenase (NADH) P5/A5: dmpP; phenol/toluene 2-monooxygenase (NADH) P0/A0: dmpK.
* Phenol => 4-Hydroxybenzoate. 4-Hydroxybenzoate <=> Phenol + CO2 (R01238, EC 4.1.1.61). Catalysed by flavin prenyltransferase: ubiX (AFAEC_1399).
* 3-Vinylcatechol => 2-Hydroxy-6-oxoocta-2,4,7-trienoate. 3-Vinylcatechol + Oxygen <=> 2-Hydroxy-6-oxoocta-2,4,7-trienoate (R05404, EC 1.13.11.2). Catalysed by catechol 2,3-dioxygenase: dmpB.
* 2-Hydroxy-6-oxoocta-2,4,7-trienoate => Acrylic acid + 2-Hydroxy-2,4-pentadienoate. 2-Hydroxy-6-oxoocta-2,4,7-trienoate + H2O <=> 2-Hydroxy-2,4-pentadienoate + Acrylic acid (R05362, EC 3.7.1.9). Catalysed by 2-hydroxymuconate-semialdehyde hydrolase: bphD.

Modules complete in this genome
* Benzene degradation, benzene => catechol (M00548)
* Catechol meta-cleavage, catechol => acetyl-CoA / 4-methylcatechol => propanoyl-CoA (M00569)
